# De Novo Triacylglycerol Biosynthesis TG(21:0/8:0/i-24:0) (SMP0109606, PW110649)

Organism: Bos taurus
Category: Metabolic

## Summary
A triglyceride (TG, triacylglycerol, TAG, or triacylglyceride) is an ester derived from glycerol and three fatty acids. Triglycerides are the main constituents of body fat in humans and other animals, as well as vegetable fat. They are also present in the blood to enable the bidirectional transference of adipose fat and blood glucose from the liver, and are a major component of human skin oils (Wikipedia). De novo biosynthesis of triglycerides is also known as the phosphatidic acid pathway, and it is mainly associated with the liver and adipose tissue. All membrane-localized enzymes are coloured dark green in the image. First, dihydroxyacetone phosphate (or glycerone phosphate) from glycolysis is used by the cytosolic enzyme glycerol-3-phosphate dehydrogenase [NAD(+)] to synthesize sn-glycerol 3-phosphate. Second, the mitochondrial outer membrane enzyme glycerol-3-phosphate acyltransferase esterifies an acyl-group to the sn-1 position of sn-glycerol 3-phosphate to form 1-acyl-sn-glycerol 3-phosphate (lysophosphatidic acid or LPA). The next three steps are localized to the endoplasmic reticulum membrane. The enzyme 1-acyl-sn-glycerol-3-phosphate acyltransferase converts LPA into phosphatidic acid (1,2-diacyl-sn-glycerol 3-phosphate) by esterifying an acyl-group to the sn-2 position of the glycerol backbone. Next, magnesium-dependent phosphatidate phosphatase catalyzes the conversion of phosphatidic acid into diacylglycerol. Last, the enzyme diacylglycerol O-acyltransferase synthesizes triacylglycerol from diacylglycerol and a fatty acyl-CoA.

## Proteins
Glycerol-3-phosphate dehydrogenase [NAD(+)], cytoplasmic (GPD1, Q5EA88); Dihydroxyacetone phosphate acyltransferase (GNPAT, A4IF87); Lipin 1 (LPIN1, E1BPE8); Diacylglycerol O-acyltransferase 1 (DGAT1, Q8MK44); 1-acyl-sn-glycerol-3-phosphate acyltransferase alpha (AGPAT1, Q95JH2)

## Metabolites
Coenzyme A; DG(21:0/8:0/0:0); Dihydroxyacetone phosphate; Glycerol 3-phosphate; Heneicosanoyl-CoA; Hydrogen Ion; Isotetracosanoyl-CoA; LPA(21:0/0:0); NAD; NADH; Octanoyl-CoA; PA(21:0/8:0); Phosphate; TG(21:0/8:0/i-24:0); Water

## Steps
1. NADH + Dihydroxyacetone phosphate + Hydrogen Ion => NAD + Glycerol 3-phosphate; enzyme: Glycerol-3-phosphate dehydrogenase [NAD(+)], cytoplasmic (GPD1)
2. Heneicosanoyl-CoA + Glycerol 3-phosphate => Coenzyme A + LPA(21:0/0:0); enzyme: Dihydroxyacetone phosphate acyltransferase (GNPAT)
3. Transport: LPA(21:0/0:0) [Mitochondrial Outer Membrane] => LPA(21:0/0:0) [Endoplasmic Reticulum Membrane]
4. LPA(21:0/0:0) + Octanoyl-CoA => Coenzyme A + PA(21:0/8:0); enzyme: 1-acyl-sn-glycerol-3-phosphate acyltransferase alpha (AGPAT1)
5. Water + PA(21:0/8:0) => DG(21:0/8:0/0:0) + Phosphate; enzyme: Lipin 1 (LPIN1)
6. Isotetracosanoyl-CoA + DG(21:0/8:0/0:0) => Coenzyme A + TG(21:0/8:0/i-24:0); enzyme: Diacylglycerol O-acyltransferase 1 (DGAT1)

## Linked pathways
Glycolysis via Dihydroxyacetone phosphate